Thiamine metabolism in Thermomicrobium roseum (strain ATCC 27502 / DSM 5159 / P-2)
Subsystem of Path2Models BMID000000140558, a genome-scale metabolic model of Thermomicrobium roseum (strain ATCC 27502 / DSM 5159 / P-2). It holds 12 reactions and 18 genes.
The model assigns no subsystems; reactions are grouped by the KEGG pathway of their KEGG reaction, so a group may be only a fragment of its pathway. Arrows are two-way because the pipeline did not curate directions.

- H2O + Thiamine ⇌ H(+) + 4-amino-5-hydroxymethyl-2-methylpyrimidine + 5-(2-hydroxyethyl)-4-methylthiazole in the intracellular. Thiamin hydrolase (EC 3.5.99.2), encoded by trd_0539 or trd_0540. KEGG R02133.
- H(+) + ADP + 4-amino-2-methyl-5-phosphonatomethylpyrimidine(2-) ⇌ ATP + 4-amino-5-hydroxymethyl-2-methylpyrimidine in the intracellular. ATP:4-amino-5-hydroxymethyl-2-methylpyrimidine 5-phosphotransferase (EC 2.7.1.49), encoded by trd_0398 or MetaCyc_GI0S_396_MONOMER. KEGG R03471.
- H(+) + ADP + 4-methyl-5-(2-phosphonatooxyethyl)thiazole(2-) ⇌ ATP + 5-(2-hydroxyethyl)-4-methylthiazole in the intracellular. ATP:4-methyl-5-(2-hydroxyethyl)-thiazole 2-phosphotransferase (EC 2.7.1.50), encoded by MetaCyc_GI0S_398_MONOMER. KEGG R04448.
- 2-iminoacetate ⇌ glycine in the intracellular. glycine oxidase (EC 1.4.3.19), encoded by trd_1971 or trd_A0682. KEGG R07463.
- L-cysteine zwitterion + [Enzyme]-cysteine ⇌ L-alanine zwitterion + [Enzyme]-S-sulfanylcysteine in the intracellular. L-cysteine:[ThiI] sulfurtransferase (EC 2.8.1.7), encoded by trd_0378 or trd_1634 or trd_A0109. KEGG R07460.
- [Enzyme]-S-sulfanylcysteine + C15813 ⇌ C15814 in the intracellular. R07461, encoded by trd_A0421. KEGG R07461.
- 2-Methyl-4-amino-5-hydroxymethylpyrimidine diphosphate + ADP ⇌ ATP + 4-amino-2-methyl-5-phosphonatomethylpyrimidine(2-) in the intracellular. ATP:4-amino-2-methyl-5-phosphomethylpyrimidine phosphotransferase (EC 2.7.4.7), encoded by trd_0398 or MetaCyc_GI0S_396_MONOMER. KEGG R04509.
- H(+) + 2-Methyl-4-amino-5-hydroxymethylpyrimidine diphosphate + 4-methyl-5-(2-phosphonatooxyethyl)thiazole(2-) ⇌ diphosphate(3-) + thiamine(1+) monophosphate(2-) in the intracellular. 2-methyl-4-amino-5-hydroxymethylpyrimidine-diphosphate:4-methyl-5-(2-phosphoethyl)-thiazole 2-methyl-4-aminopyridine-5-methenyltransferase (EC 2.5.1.3), encoded by trd_0400 or trd_0401 or MetaCyc_GI0S_398_MONOMER or MetaCyc_GI0S_399_MONOMER. KEGG R03223.
- ATP + thiamine(1+) monophosphate(2-) ⇌ ADP + Thiamine diphosphate in the intracellular. ATP:thiamin-phosphate phosphotransferase (EC 2.7.4.16), encoded by trd_0172 or MetaCyc_GI0S_170_MONOMER. KEGG R00617.
- H2O + Thiamine diphosphate ⇌ H(+) + thiamine(1+) monophosphate(2-) + phosphate in the intracellular. Thiamin diphosphate phosphohydrolase (EC 3.6.1.15), encoded by trd_0172. KEGG R00615.
- H(+) + pyruvate + D-glyceraldehyde 3-phosphate ⇌ CO(2) + 1-deoxy-D-xylulose 5-phosphate(2-) in the intracellular. 1-Deoxy-D-xylulose-5-phosphate pyruvate-lyase (carboxylating) (EC 2.2.1.7), encoded by trd_1276 or MetaCyc_GI0S_1264_MONOMER. KEGG R05636.
- 2-(2-carboxy-4-methylthiazol-5-yl)ethyl phosphate ⇌ (R,Z)- 2-(2-carboxy-4-methylthiazol-5(2H)-ylidene)ethyl phosphate in the intracellular. 2-(2-carboxy-4-methylthiazol-5-yl)ethyl phosphate isomerase (EC 5.3.99.10), encoded by MetaCyc_GI0S_399_MONOMER. KEGG R09977.